De Novo Triacylglycerol Biosynthesis TG(14:1(9Z)/16:0/16:1(9Z)) (SMP0095822, PW096845)

Organism: Drosophila melanogaster
Category: Metabolic

Summary:
A triglyceride (TG, triacylglycerol, TAG, or triacylglyceride) is an ester derived from glycerol and three fatty acids. Triglycerides are the main constituents of body fat in humans and other animals, as well as vegetable fat (Wikipedia). De novo biosynthesis of triglycerides is also known as the phosphatidic acid pathway. All membrane-localized enzymes are coloured dark green in the image. First, dihydroxyacetone phosphate (or glycerone phosphate) from glycolysis is used by the cytoplasmic enzyme glycerol-3-phosphate dehydrogenase [NAD(+)] to synthesize sn-glycerol 3-phosphate. Second, the mitochondrial outer membrane enzyme glycerol-3-phosphate acyltransferase esterifies an acyl-group to the sn-1 position of sn-glycerol 3-phosphate to form 1-acyl-sn-glycerol 3-phosphate (lysophosphatidic acid or LPA). The next three steps are localized to the endoplasmic reticulum membrane. The enzyme 1-acyl-sn-glycerol-3-phosphate acyltransferase converts LPA into phosphatidic acid (1,2-diacyl-sn-glycerol 3-phosphate) by esterifying an acyl-group to the sn-2 position of the glycerol backbone. Next, phosphatidate phosphatase catalyzes the conversion of phosphatidic acid into diacylglycerol. Last, the enzyme diacylglycerol O-acyltransferase synthesizes triacylglycerol from diacylglycerol and a fatty acyl-CoA.

Steps:
1. NADH + Dihydroxyacetone phosphate + Hydrogen Ion => NAD + Glycerol 3-phosphate; catalysed by Glycerol-3-phosphate dehydrogenase [NAD(+)], cytoplasmic (Gpdh)
2. Myristoleoyl-CoA + Glycerol 3-phosphate => Coenzyme A + LPA(14:1(9Z)/0:0); catalysed by BcDNA.GH07066 (mino)
3. Transport: LPA(14:1(9Z)/0:0) [Mitochondrial Outer Membrane] => LPA(14:1(9Z)/0:0) [Endoplasmic Reticulum Membrane]
4. Palmityl-CoA + LPA(14:1(9Z)/0:0) => Coenzyme A + PA(14:1(9Z)/16:0); catalysed by 1-acyl-sn-glycerol-3-phosphate acyltransferase (Agpat1)
5. Water + PA(14:1(9Z)/16:0) => Phosphate + DG(14:1(9Z)/16:0/0:0); catalysed by Phosphatidate phosphatase (wun)
6. Palmitoleyl-CoA + DG(14:1(9Z)/16:0/0:0) => Coenzyme A + TG(14:1(9Z)/16:0/16:1(9Z)); catalysed by O-acyltransferase (CG8112)

Linked pathways:
Glycolysis via Dihydroxyacetone phosphate

Proteins:
Putative phosphatidate phosphatase (wun, Q9V576); BcDNA.GH07066 (mino, Q9Y137); O-acyltransferase (CG8112, Q8MYW9); 1-acyl-sn-glycerol-3-phosphate acyltransferase (Agpat1, Q9VYJ4); Glycerol-3-phosphate dehydrogenase [NAD(+)], cytoplasmic (Gpdh, Q9VML0)

Metabolites:
Coenzyme A; DG(14:1(9Z)/16:0/0:0); Dihydroxyacetone phosphate; Glycerol 3-phosphate; Hydrogen Ion; LPA(14:1(9Z)/0:0); Myristoleoyl-CoA; NAD; NADH; PA(14:1(9Z)/16:0); Palmitoleyl-CoA; Palmityl-CoA; Phosphate; TG(14:1(9Z)/16:0/16:1(9Z)); Water